# De Novo Triacylglycerol Biosynthesis TG(19:0/i-24:0/17:0) (SMP0109069, PW110112)

Organism: Bos taurus
Category: Metabolic
Propagated by homology from PW034480

## Reactions and transport
1. NADH + Dihydroxyacetone phosphate + Hydrogen Ion => NAD + Glycerol 3-phosphate; enzyme: Glycerol-3-phosphate dehydrogenase [NAD(+)], cytoplasmic (GPD1)
2. Nonadecanoyl-CoA + Glycerol 3-phosphate => Coenzyme A + LPA(19:0/0:0); enzyme: Dihydroxyacetone phosphate acyltransferase (GNPAT)
3. Transport: LPA(19:0/0:0) [Mitochondrial Outer Membrane] => LPA(19:0/0:0) [Endoplasmic Reticulum Membrane]
4. Isotetracosanoyl-CoA + LPA(19:0/0:0) => Coenzyme A + PA(19:0/i-24:0); enzyme: 1-acyl-sn-glycerol-3-phosphate acyltransferase alpha (AGPAT1)
5. Water + PA(19:0/i-24:0) => DG(19:0/i-24:0/0:0) + Phosphate; enzyme: Lipin 1 (LPIN1)
6. Heptadecanoyl-CoA + DG(19:0/i-24:0/0:0) => Coenzyme A + TG(19:0/i-24:0/17:0); enzyme: Diacylglycerol O-acyltransferase 1 (DGAT1)

## Linked pathways
Glycolysis via Dihydroxyacetone phosphate

## Proteins
Glycerol-3-phosphate dehydrogenase [NAD(+)], cytoplasmic (GPD1, Q5EA88); Dihydroxyacetone phosphate acyltransferase (GNPAT, A4IF87); Lipin 1 (LPIN1, E1BPE8); Diacylglycerol O-acyltransferase 1 (DGAT1, Q8MK44); 1-acyl-sn-glycerol-3-phosphate acyltransferase alpha (AGPAT1, Q95JH2)

## Metabolites
Coenzyme A; DG(19:0/i-24:0/0:0); Dihydroxyacetone phosphate; Glycerol 3-phosphate; Heptadecanoyl-CoA; Hydrogen Ion; Isotetracosanoyl-CoA; LPA(19:0/0:0); NAD; NADH; Nonadecanoyl-CoA; PA(19:0/i-24:0); Phosphate; TG(19:0/i-24:0/17:0); Water

## Summary
A triglyceride (TG, triacylglycerol, TAG, or triacylglyceride) is an ester derived from glycerol and three fatty acids. Triglycerides are the main constituents of body fat in humans and other animals, as well as vegetable fat. They are also present in the blood to enable the bidirectional transference of adipose fat and blood glucose from the liver, and are a major component of human skin oils (Wikipedia). De novo biosynthesis of triglycerides is also known as the phosphatidic acid pathway, and it is mainly associated with the liver and adipose tissue. All membrane-localized enzymes are coloured dark green in the image. First, dihydroxyacetone phosphate (or glycerone phosphate) from glycolysis is used by the cytosolic enzyme glycerol-3-phosphate dehydrogenase [NAD(+)] to synthesize sn-glycerol 3-phosphate. Second, the mitochondrial outer membrane enzyme glycerol-3-phosphate acyltransferase esterifies an acyl-group to the sn-1 position of sn-glycerol 3-phosphate to form 1-acyl-sn-glycerol 3-phosphate (lysophosphatidic acid or LPA). The next three steps are localized to the endoplasmic reticulum membrane. The enzyme 1-acyl-sn-glycerol-3-phosphate acyltransferase converts LPA into phosphatidic acid (1,2-diacyl-sn-glycerol 3-phosphate) by esterifying an acyl-group to the sn-2 position of the glycerol backbone. Next, magnesium-dependent phosphatidate phosphatase catalyzes the conversion of phosphatidic acid into diacylglycerol. Last, the enzyme diacylglycerol O-acyltransferase synthesizes triacylglycerol from diacylglycerol and a fatty acyl-CoA.

## References
PMID 8944226